# Cardiolipin Biosynthesis CL(i-13:0/a-17:0/i-15:0/a-17:0) (SMP0056075, PW056993)

Organism: Homo sapiens
Category: Disease

## Description
Cardiolipin (CL) is an important component of the inner mitochondrial membrane where it constitutes about 20% of the total lipid composition. It is essential for the optimal function of numerous enzymes that are involved in mitochondrial energy metabolism. (Wikipedia) Cardiolipin biosynthesis occurs mainly in the mitochondria, but there also exists an alternative synthesis route for CDP-diacylglycerol that takes place in the endoplasmic reticulum. This second route may supplement this pathway. All membrane-localized enzymes are coloured dark green in the image. First, dihydroxyacetone phosphate (or glycerone phosphate) from glycolysis is used by the cytosolic enzyme glycerol-3-phosphate dehydrogenase [NAD(+)] to synthesize sn-glycerol 3-phosphate. Second, the mitochondrial outer membrane enzyme glycerol-3-phosphate acyltransferase esterifies an acyl-group to the sn-1 position of sn-glycerol 3-phosphate to form 1-acyl-sn-glycerol 3-phosphate (lysophosphatidic acid or LPA). Third, the enzyme 1-acyl-sn-glycerol-3-phosphate acyltransferase converts LPA into phosphatidic acid (PA or 1,2-diacyl-sn-glycerol 3-phosphate) by esterifying an acyl-group to the sn-2 position of the glycerol backbone. PA is then transferred to the inner mitochondrial membrane to continue cardiolipin synthesis. Fourth, magnesium-dependent phosphatidate cytidylyltransferase catalyzes the conversion of PA into CDP-diacylglycerol. Fifth, CDP-diacylglycerol--glycerol-3-phosphate 3-phosphatidyltransferase synthesizes phosphatidylglycerophosphate (PGP). Sixth, phosphatidylglycerophosphatase and protein-tyrosine phosphatase dephosphorylates PGP to form phosphatidylglycerol (PG). Last, cardiolipin synthase catalyzes the synthesis of cardiolipin by transferring a phosphatidyl group from a second CDP-diacylglycerol to PG. It requires a divalent metal cation cofactor. Newly synthesized cardiolipins undergo remodeling, a process carried out by the enzyme tafazzin. A mutated tafazzin gene disrupts this post-synthetic remodeling and causes Barth syndrome (BTHS), an X-linked human disease (PMID: 16973164). BTHS patients seem to lack acyl specificity and consequently, many potential cardiolipin species can exist (PMID: 16226238).

## Proteins
Phosphatidate cytidylyltransferase 2 (CDS2, O95674); Cardiolipin synthase (CRLS1, Q9UJA2); CDP-diacylglycerol--glycerol-3-phosphate 3-phosphatidyltransferase, mitochondrial (PGS1, Q32NB8); Glycerol-3-phosphate acyltransferase 1, mitochondrial (GPAM, Q9HCL2); Glycerol-3-phosphate dehydrogenase [NAD(+)], cytoplasmic (GPD1, P21695); Phosphatidylglycerophosphatase and protein-tyrosine phosphatase 1 (PTPMT1, Q8WUK0); 1-acyl-sn-glycerol-3-phosphate acyltransferase epsilon (AGPAT5, Q9NUQ2)

## Metabolites
Anteisoheptadecanoyl-CoA; CDP-DG(i-13:0/a-17:0); CDP-DG(i-15:0/a-17:0); CL(i-13:0/a-17:0/i-15:0/a-17:0); Coenzyme A; Cytidine monophosphate; Cytidine triphosphate; Dihydroxyacetone phosphate; Glycerol 3-phosphate; Hydrogen Ion; Isotridecanoyl-CoA; LPA(i-13:0/0:0); NAD; NADH; PA(i-13:0/a-17:0); PG(i-13:0/a-17:0); PGP(i-13:0/a-17:0); Phosphate; Pyrophosphate; Water

## Reactions and transport
1. NADH + Dihydroxyacetone phosphate + Hydrogen Ion => NAD + Glycerol 3-phosphate; catalyst: Glycerol-3-phosphate dehydrogenase [NAD(+)], cytoplasmic (GPD1)
2. Isotridecanoyl-CoA + Glycerol 3-phosphate => Coenzyme A + LPA(i-13:0/0:0); catalyst: Glycerol-3-phosphate acyltransferase 1, mitochondrial (GPAM)
3. Anteisoheptadecanoyl-CoA + LPA(i-13:0/0:0) => Coenzyme A + PA(i-13:0/a-17:0); catalyst: 1-acyl-sn-glycerol-3-phosphate acyltransferase epsilon (AGPAT5)
4. Cytidine triphosphate + PA(i-13:0/a-17:0) => CDP-DG(i-13:0/a-17:0) + Pyrophosphate; catalyst: Phosphatidate cytidylyltransferase 2 (CDS2); EC 2.7.7.41
5. CDP-DG(i-13:0/a-17:0) + Glycerol 3-phosphate => Cytidine monophosphate + PGP(i-13:0/a-17:0); catalyst: CDP-diacylglycerol--glycerol-3-phosphate 3-phosphatidyltransferase, mitochondrial (PGS1); EC 2.7.8.5
6. Water + PGP(i-13:0/a-17:0) => PG(i-13:0/a-17:0) + Phosphate; catalyst: Phosphatidylglycerophosphatase and protein-tyrosine phosphatase 1 (PTPMT1)
7. CDP-DG(i-15:0/a-17:0) + PG(i-13:0/a-17:0) => Cytidine monophosphate + CL(i-13:0/a-17:0/i-15:0/a-17:0); catalyst: Cardiolipin synthase (CRLS1)

## Linked pathways
Glycolysis via Dihydroxyacetone phosphate

## References
PMID 16678169, PMID 21173190, PMID 22409430, PMID 18238778, PMID 16460752, PMID 24549054, PMID 7772607, PMID 14702039, PMID 17974005